EMBL GEMs Aeromicrobium massiliense JC14: Cell Envelope Biosynthesis
Organism: Aeromicrobium massiliense JC14
63 reactions and 38 genes.
The model file names no subsystems; reactions are grouped by the subsystem or pathway that their identifiers have in BiGG, VMH, KEGG or MetaCyc, so a group may be only a fragment of its pathway.

reaction | equation | compartment | EC | gene rule | PMID
D-alanine-D-alanine ligase (reversible) | 2 D-Alanine + ATP <-> ADP + D-Alanyl-D-alanine + H+ + Phosphate | cytosol | 6.3.2.4 | WP_038951852.1 | -
UDP-N-acetylmuramoyl-L-alanyl-D-glutamyl-meso-2,6-diaminopimeloyl-D-alanyl-D-alanine synthetase | D-Alanyl-D-alanine + ATP + UDP-N-acetylmuramoyl-L-alanyl-D-gamma-glutamyl-meso-2,6-diaminopimelate -> ADP + H+ + Phosphate + UDP-N-acetylmuramoyl-L-alanyl-D-glutamyl-meso-2,6-diaminopimeloyl-D-alanyl-D-alanine | cytosol | 6.3.2.10 | WP_019146376.1 | -
Phospho-N-acetylmuramoyl-pentapeptide-transferase (meso-2,6-diaminopimelate) | Undecaprenyl phosphate + UDP-N-acetylmuramoyl-L-alanyl-D-glutamyl-meso-2,6-diaminopimeloyl-D-alanyl-D-alanine -> Undecaprenyl-diphospho-N-acetylmuramoyl-L-alanyl-D-glutamyl-meso-2,6-diaminopimeloyl-D-alanyl-D-alanine + UMP | cytosol | 2.7.8.13 | WP_019146377.1 | -
UDP-N-acetylglucosamine-N-acetylmuramyl-(pentapeptide)pyrophosphoryl-undecaprenol N-acetylglucosamine transferase | UDP-N-acetyl-D-glucosamine + Undecaprenyl-diphospho-N-acetylmuramoyl-L-alanyl-D-glutamyl-meso-2,6-diaminopimeloyl-D-alanyl-D-alanine -> H+ + Undecaprenyl-diphospho-N-acetylmuramoyl-(N-acetylglucosamine)-L-ala-D-glu-meso-2,6-diaminopimeloyl-D-ala-D-ala + UDP | cytosol | 2.4.1.227 | WP_038951888.1 | -
PBP substrate translocator | Undecaprenyl-diphospho-N-acetylmuramoyl-(N-acetylglucosamine)-L-ala-D-glu-meso-2,6-diaminopimeloyl-D-ala-D-ala [cytosol] <-> Undecaprenyl-diphospho-N-acetylmuramoyl-(N-acetylglucosamine)-L-ala-D-glu-meso-2,6-diaminopimeloyl-D-ala-D-ala [extracellular space] | several | - | WP_019145763.1 | -
Fatty-acid-CoA ligase (decanoate transport via vectoral Co-A coupling) | ATP [cytosol] + CoA [cytosol] + Decanoate (n-C10:0) [periplasm] + H+ [periplasm] -> AMP [cytosol] + Decanoyl-CoA (n-C10:0CoA) [cytosol] + H+ [cytosol] + Diphosphate [cytosol] | several | - | WP_019144346.1 or WP_019144546.1 or WP_020693483.1 or WP_081591772.1 | -
Fatty-acid-CoA thioesterase (decanoate) | Decanoyl-CoA (n-C10:0CoA) + H2O -> CoA + Decanoate (n-C10:0) + H+ | cytosol | 3.1.2.2 | WP_019145584.1 | -
Acyl-[acyl-carrier-protein] synthetase  (n-C10:0) | Acyl carrier protein + ATP + Decanoate (n-C10:0) -> AMP + Decanoyl-ACP (n-C10:0ACP) + Diphosphate | cytosol | 6.2.1.20 | WP_049798151.1 | -
3-oxoacyl-[acyl-carrier-protein] synthase (n-C12:0) | Decanoyl-ACP (n-C10:0ACP) + H+ + Malonyl-[acyl-carrier protein] -> 3-Oxododecanoyl-[acyl-carrier protein] + Acyl carrier protein + CO2 | cytosol | 2.3.1.86 | - | -
3-oxoacyl-[acyl-carrier-protein] reductase (n-C12:0) | 3-Oxododecanoyl-[acyl-carrier protein] + H+ + NADPH <-> (R)-3-Hydroxydodecanoyl-[acyl-carrier protein] + NADP+ | cytosol | 2.3.1.86 | WP_019143897.1 or WP_019145049.1 or WP_019145586.1 or WP_019146017.1 | -
Acyl-[acyl-carrier-protein] synthetase  (n-C16:0) | Acyl carrier protein + ATP + Hexadecanoate (n-C16:0) -> AMP + Palmitoyl-ACP (n-C16:0ACP) + Diphosphate | cytosol | 6.2.1.20 | WP_049798151.1 | -
Acyl-[acyl-carrier-protein] synthetase  (n-C16:1) | Acyl carrier protein + ATP + Hexadecenoate (n-C16:1) -> AMP + Cis-hexadec-9-enoyl-[acyl-carrier protein] (n-C16:1) + Diphosphate | cytosol | - | WP_049798151.1 | -
Acyl-[acyl-carrier-protein] synthetase  (n-C18:1) | Acyl carrier protein + ATP + Octadecenoate (n-C18:1) -> AMP + Cis-octadec-11-enoyl-[acyl-carrier protein] (n-C18:1) + Diphosphate | cytosol | - | WP_049798151.1 | -
Acyl-[acyl-carrier-protein] synthetase  (n-C18:0) | Acyl carrier protein + ATP + Octadecanoate (n-C18:0) -> AMP + Octadecanoyl-ACP (n-C18:0ACP) + Diphosphate | cytosol | 6.2.1.20 | WP_049798151.1 | -
Acyl-[acyl-carrier-protein] synthetase  (n-C8:0) | Acyl carrier protein + ATP + Octanoate (n-C8:0) -> AMP + Octanoyl-ACP (n-C8:0ACP) + Diphosphate | cytosol | 6.2.1. | WP_049798151.1 | -
3-oxoacyl-[acyl-carrier-protein] synthase (n-C10:0) | H+ + Malonyl-[acyl-carrier protein] + Octanoyl-ACP (n-C8:0ACP) -> 3-Oxodecanoyl-[acyl-carrier protein] + Acyl carrier protein + CO2 | cytosol | 2.3.1.86 | - | -
3-oxoacyl-[acyl-carrier-protein] reductase (n-C10:0) | 3-Oxodecanoyl-[acyl-carrier protein] + H+ + NADPH <-> (R)-3-Hydroxydecanoyl-[acyl-carrier protein] + NADP+ | cytosol | 2.3.1.86 | WP_019143897.1 or WP_019145049.1 or WP_019145586.1 or WP_019146017.1 | -
Fatty-acid-CoA ligase (dodecanoate transport via vectoral Co-A coupling) | ATP [cytosol] + CoA [cytosol] + Dodecanoate (n-C12:0) [periplasm] + H+ [periplasm] -> AMP [cytosol] + Dodecanoyl-CoA (n-C12:0CoA) [cytosol] + H+ [cytosol] + Diphosphate [cytosol] | several | - | WP_019144346.1 or WP_019144546.1 or WP_020693483.1 or WP_081591772.1 | -
Fatty-acid-CoA thioesterase (dodecanoate) | Dodecanoyl-CoA (n-C12:0CoA) + H2O -> CoA + Dodecanoate (n-C12:0) + H+ | cytosol | 3.1.2.2 | WP_019145584.1 | -
Fatty-acid-CoA ligase (tetradecanoate transport via vectoral Co-A coupling) | ATP [cytosol] + CoA [cytosol] + H+ [periplasm] + Tetradecanoate (n-C14:0) [periplasm] -> AMP [cytosol] + H+ [cytosol] + Diphosphate [cytosol] + Tetradecanoyl-CoA (n-C14:0CoA) [cytosol] | several | - | WP_019144346.1 or WP_019144546.1 or WP_020693483.1 or WP_081591772.1 | -
Fatty-acid-CoA thioesterase (tetradecanoate) | H2O + Tetradecanoyl-CoA (n-C14:0CoA) -> CoA + H+ + Tetradecanoate (n-C14:0) | cytosol | 3.1.2.2 | WP_019145584.1 or WP_081591868.1 | -
Fatty-acid-CoA ligase (tetradecenoate transport via vectoral Co-A coupling) | ATP [cytosol] + CoA [cytosol] + H+ [periplasm] + Tetradecenoate (n-C14:1) [periplasm] -> AMP [cytosol] + H+ [cytosol] + Diphosphate [cytosol] + Tetradecenoyl-CoA (n-C14:1CoA) [cytosol] | several | - | WP_019144346.1 or WP_019144546.1 or WP_020693483.1 | -
Fatty-acid-CoA thioesterase (tetradecenoate) | H2O + Tetradecenoyl-CoA (n-C14:1CoA) -> CoA + H+ + Tetradecenoate (n-C14:1) | cytosol | - | WP_019145584.1 | -
Fatty-acid-CoA ligase (hexadecanoate transport via vectoral Co-A coupling) | ATP [cytosol] + CoA [cytosol] + H+ [periplasm] + Hexadecanoate (n-C16:0) [periplasm] -> AMP [cytosol] + H+ [cytosol] + Palmitoyl-CoA (n-C16:0CoA) [cytosol] + Diphosphate [cytosol] | several | - | WP_019144346.1 or WP_019144546.1 or WP_020693483.1 or WP_081591772.1 | -
Fatty-acid-CoA thioesterase (hexadecanoate) | H2O + Palmitoyl-CoA (n-C16:0CoA) -> CoA + H+ + Hexadecanoate (n-C16:0) | cytosol | 3.1.2.22 | WP_019145584.1 or WP_081591868.1 | -
Fatty-acid-CoA ligase (hexadecenoate transport via vectoral Co-A coupling) | ATP [cytosol] + CoA [cytosol] + H+ [periplasm] + Hexadecenoate (n-C16:1) [periplasm] -> AMP [cytosol] + H+ [cytosol] + Hexadecenoyl-CoA (n-C16:1CoA) [cytosol] + Diphosphate [cytosol] | several | - | WP_019144346.1 or WP_019144546.1 or WP_020693483.1 | -
Fatty-acid-CoA thioesterase (hexadecenoate) | H2O + Hexadecenoyl-CoA (n-C16:1CoA) -> CoA + H+ + Hexadecenoate (n-C16:1) | cytosol | - | WP_019145584.1 or WP_081591868.1 | -
Fatty-acid-CoA ligase (octadecanoate transport via vectoral Co-A coupling) | ATP [cytosol] + CoA [cytosol] + H+ [periplasm] + Octadecanoate (n-C18:0) [periplasm] -> AMP [cytosol] + H+ [cytosol] + Diphosphate [cytosol] + Stearoyl-CoA (n-C18:0CoA) [cytosol] | several | - | WP_019144346.1 or WP_019144546.1 or WP_020693483.1 | -
Fatty-acid-CoA thioesterase (octadecanoate) | H2O + Stearoyl-CoA (n-C18:0CoA) -> CoA + H+ + Octadecanoate (n-C18:0) | cytosol | 3.1.2.2 | WP_019145584.1 | -
Fatty-acid-CoA ligase (octadecenoate transport via vectoral Co-A coupling) | ATP [cytosol] + CoA [cytosol] + H+ [periplasm] + Octadecenoate (n-C18:1) [periplasm] -> AMP [cytosol] + H+ [cytosol] + Octadecenoyl-CoA (n-C18:1CoA) [cytosol] + Diphosphate [cytosol] | several | - | WP_019144346.1 or WP_019144546.1 or WP_020693483.1 | -
Fatty-acid-CoA thioesterase (octadecenoate) | H2O + Octadecenoyl-CoA (n-C18:1CoA) -> CoA + H+ + Octadecenoate (n-C18:1) | cytosol | - | WP_019145584.1 | -
Fatty-acid-CoA ligase (hexanoate transport via vectoral Co-A coupling) | ATP [cytosol] + CoA [cytosol] + H+ [periplasm] + Hexanoate (n-C6:0) [periplasm] -> AMP [cytosol] + H+ [cytosol] + Hexanoyl-CoA (n-C6:0CoA) [cytosol] + Diphosphate [cytosol] | several | - | WP_019144346.1 or WP_019144546.1 or WP_020693483.1 or WP_081591772.1 | -
Fatty-acid-CoA thioesterase (hexanoate) | H2O + Hexanoyl-CoA (n-C6:0CoA) -> CoA + H+ + Hexanoate (n-C6:0) | cytosol | - | WP_019145584.1 | -
Fatty-acid-CoA ligase (octanoate transport via vectoral Co-A coupling) | ATP [cytosol] + CoA [cytosol] + H+ [periplasm] + Octanoate (n-C8:0) [periplasm] -> AMP [cytosol] + H+ [cytosol] + Octanoyl-CoA (n-C8:0CoA) [cytosol] + Diphosphate [cytosol] | several | - | WP_019144346.1 or WP_019144546.1 or WP_020693483.1 or WP_081591772.1 | -
Fatty-acid-CoA thioesterase (octanoate) | H2O + Octanoyl-CoA (n-C8:0CoA) -> CoA + H+ + Octanoate (n-C8:0) | cytosol | - | WP_019145584.1 | -
Glucosamine-1-phosphate N-acetyltransferase | Acetyl-CoA + D-Glucosamine 1-phosphate -> N-Acetyl-D-glucosamine 1-phosphate + CoA + H+ | cytosol | 2.3.1.157 | WP_019144852.1 | -
UDP-N-acetylglucosamine diphosphorylase | N-Acetyl-D-glucosamine 1-phosphate + H+ + UTP -> Diphosphate + UDP-N-acetyl-D-glucosamine | cytosol | 2.7.7.23 | WP_019144852.1 | -
UDP-N-acetylglucosamine 1-carboxyvinyltransferase | Phosphoenolpyruvate + UDP-N-acetyl-D-glucosamine -> Phosphate + UDP-N-acetyl-3-O-(1-carboxyvinyl)-D-glucosamine | cytosol | 2.5.1.7 | WP_038951784.1 | -
UDP-N-acetylenolpyruvoylglucosamine reductase | H+ + NADPH + UDP-N-acetyl-3-O-(1-carboxyvinyl)-D-glucosamine -> NADP+ + UDP-N-acetylmuramate | cytosol | 1.3.1.98 | WP_019143691.1 | -
UDP-N-acetylmuramoyl-L-alanine synthetase | L-Alanine + ATP + UDP-N-acetylmuramate -> ADP + H+ + Phosphate + UDP-N-acetylmuramoyl-L-alanine | cytosol | 6.3.2.8 | WP_019146381.1 | -
UDP-N-acetylmuramoyl-L-alanyl-D-glutamate synthetase | ATP + D-Glutamate + UDP-N-acetylmuramoyl-L-alanine -> ADP + H+ + Phosphate + UDP-N-acetylmuramoyl-L-alanyl-D-glutamate | cytosol | 6.3.2.9 | WP_038951887.1 | -
UDP-N-acetylmuramoyl-L-alanyl-D-glutamyl-meso-2,6-diaminopimelate synthetase | Meso-2,6-Diaminoheptanedioate + ATP + UDP-N-acetylmuramoyl-L-alanyl-D-glutamate -> ADP + H+ + Phosphate + UDP-N-acetylmuramoyl-L-alanyl-D-gamma-glutamyl-meso-2,6-diaminopimelate | cytosol | 6.3.2.13 | WP_049798404.1 | -
Alpha-D-glucose cytidylyltransferase | CTP + D-Glucose 1-phosphate + H+ <-> Diphosphate + CDP-glucose | cytosol | 2.7.7.33 | - | -
CDP glucose 4 6 dehydratase | CDP-glucose -> H2O + CDP-4-dehydro-6-deoxy-D-glucose | cytosol | 4.2.1.45 | - | -
CDP 4 dehydro 6 deoxyglucose reductase | H+ + NADH + CDP-4-dehydro-6-deoxy-D-glucose -> H2O + NAD+ + CDP-4-dehydro-3-6-dideoxy-D-glucose | cytosol | - | - | -
CDP abequose synthase | H+ + NADH + CDP-4-dehydro-3-6-dideoxy-D-glucose -> NAD+ + CDP-abequose | cytosol | - | - | -
Abequosyl transferase | CDP-abequose + Undecaprenyl diphosphate galactose-rhamnose-mannose -> CDP + H+ + Undecaprenyl diphosphate galactose-rhamnose-mannose-abequose | cytosol | - | - | -
O-antigen Acetyl-Transferase | Acetyl-CoA + Undecaprenyl diphosphate galactose-rhamnose-mannose-abequose -> CoA + Undecaprenyl diphosphate galactose-rhamnose-mannose-abequose-acetyl | cytosol | - | - | -
Glucose-1-phosphate thymidylyltransferase | DTTP + D-Glucose 1-phosphate + H+ -> DTDPglucose + Diphosphate | cytosol | 2.7.7.24 | WP_019143918.1 | -
DTDPglucose 4,6-dehydratase | DTDPglucose -> DTDP-4-dehydro-6-deoxy-D-glucose + H2O | cytosol | 4.2.1.46 | WP_019143919.1 or WP_038951544.1 | -
DTDP-4-dehydrorhamnose 3,5-epimerase | DTDP-4-dehydro-6-deoxy-D-glucose -> DTDP-4-dehydro-6-deoxy-L-mannose | cytosol | 5.1.3.13 | - | -
DTDP-4-dehydrorhamnose reductase | DTDP-4-dehydro-6-deoxy-L-mannose + H+ + NADPH -> DTDP-L-rhamnose + NADP+ | cytosol | 1.1.1.133 | WP_019143920.1 | -
Rhamnosyl transferase | DTDP-L-rhamnose + Undecaprenyl diphosphate galactose -> DTDP + H+ + Undecaprenyl diphosphate galactose-rhamnose | cytosol | - | - | -
Mannosyl transferase | GDP-D-mannose + Undecaprenyl diphosphate galactose-rhamnose -> GDP + H+ + Undecaprenyl diphosphate galactose-rhamnose-mannose | cytosol | - | - | -
UTP-glucose-1-phosphate uridylyltransferase (irreversible) | D-Glucose 1-phosphate + H+ + UTP -> Diphosphate + UDPglucose | cytosol | 2.7.7.9 | WP_019144825.1 | -
UDPglucose 6-dehydrogenase | H2O + 2 NAD+ + UDPglucose -> 3 H+ + 2 NADH + UDP-D-glucuronate | cytosol | 1.1.1.22 | WP_019143917.1 or WP_019144181.1 | -
Glutamine-fructose-6-phosphate transaminase | D-Fructose 6-phosphate + L-Glutamine -> D-Glucosamine 6-phosphate + L-Glutamate | cytosol | 2.6.1.16 | WP_019144179.1 or WP_020691507.1 | -
Glutamate racemase | D-Glutamate <-> L-Glutamate | cytosol | 5.1.1.3 | WP_019145941.1 | -
Myo-inositol 1-phosphatase | H2O + 1D-myo-Inositol 1-phosphate -> Myo-Inositol + Phosphate | cytosol | 3.1.3.25 | WP_019145171.1 or WP_049798255.1 or WP_049798323.1 | -
Undecaprenyl-diphosphatase | H2O + Undecaprenyl diphosphate -> H+ + Phosphate + Undecaprenyl phosphate | cytosol | - | WP_019145686.1 | -
Undecaprenol-phosphate galactosephosphotransferase | 2 H+ + Undecaprenyl phosphate + UDPgalactose -> UMP + Undecaprenyl diphosphate galactose | cytosol | - | - | -
GDP-mannose phyrophosphatase | GDP-D-mannose + H2O -> GMP + 2 H+ + D-Mannose 1-phosphate | cytosol | 3.6.1.21 | WP_081591825.1 | -
Mannose-1-phosphate guanylyltransferase (GDP) | GDP + H+ + D-Mannose 1-phosphate -> GDP-D-mannose + Phosphate | cytosol | 2.7.7.22 | WP_081591817.1 | -